# Novobiocin biosynthesis - Pseudomonas oryzihabitans USDA-ARS-USMARC-56511
KEGG pathway por00401
Organism: Pseudomonas oryzihabitans USDA-ARS-USMARC-56511 (Prokaryotes > Bacteria > other Gammaproteobacteria > Pseudomonas)
Derived from the reference map by orthology, which does not show that the pathway is active here.
Class: Metabolism > Biosynthesis of other secondary metabolites

Reactions
  L-Tyrosine <=> 3-(4-Hydroxyphenyl)pyruvate. L-Tyrosine + 2-Oxoglutarate <=> 3-(4-Hydroxyphenyl)pyruvate + L-Glutamate (R00734, EC 2.6.1.1, 2.6.1.57, 2.6.1.9). Catalysed by aspartate aminotransferase: APT59_05455; histidinol-phosphate aminotransferase: APT59_06070, APT59_14845; aromatic-amino-acid transaminase: APT59_12920, APT59_14865.
  Prephenate => 3-(4-Hydroxyphenyl)pyruvate. Prephenate + NAD+ <=> 3-(4-Hydroxyphenyl)pyruvate + CO2 + NADH + H+ (R01728, EC 1.3.1.12). Catalysed by cyclohexadieny/prephenate dehydrogenase: APT59_14840.
